AGORA2 Enterococcus faecalis UAA409: Urea cycle
Organism: Enterococcus faecalis UAA409
4 reactions and 2 genes.

1. L-Glutamate 5-Semialdehyde Dehydratase (Spontaneous)
   L-Glutamate 5-semialdehyde -> 1-Pyrroline-5-carboxylate + H2O + H+  (cytosol)
   Rhea 28237; KEGG R03314; MetaNetX MNXR99897

2. ornithine carbamoyltransferase, EC 2.1.3.3
   Carbamoyl phosphate + Ornithine <-> L-citrulline + H+ + phosphate  (cytosol)
   Genes: 1158637.3.2079_21.peg or 1158637.3.2676_21.peg
   MetaNetX MNXR51003

3. Ornithine Decarboxylase, EC 4.1.1.17
   H+ + Ornithine -> CO2 + Putrescine  (cytosol)
   Rhea 22967; KEGG R00670; MetaNetX MNXR102209

4. Spermidine Synthase, EC 2.5.1.16
   S-Adenosylmethioninamine + Putrescine -> 5-Methylthioadenosine + H+ + Spermidine  (cytosol)
   KEGG R01920; MetaNetX MNXR95860